Path2Models BMID000000141875: Reactions with no subsystem (part 5 of 6)
Organism: Pseudomonas putida (strain KT2440)
897 reactions and 722 genes.

reaction | equation | compartment | EC | gene rule | PMID
MNXR36760_i | an oxidized electron-transfer flavoprotein + 2-methylbutanoyl-CoA <-> a reduced electron-transfer flavoprotein + 2-methylbut-2-enoyl-CoA | intracellular | 1.3.8.5 | - | -
MNXR24757_i | H2O + an oxidized electron-transfer flavoprotein + sarcosine <-> a reduced electron-transfer flavoprotein + glycine + formaldehyde | intracellular | 1.5.8.3 | - | -
MNXR20389_i | glycine + a [glycine-cleavage complex H protein] N6-lipoyl-L-lysine <-> a [glycine-cleavage complex H protein] N6-aminomethyldihydrolipoyl-L-lysine + CO(2) | intracellular | 1.4.4.2 | MetaCyc_GIXO_1020_MONOMER or MetaCyc_GIXO_5288_MONOMER | -
MNXR8335_i: 1-Carboxyvinyl carboxyphosphonate phosphorylmutase (decarboxylating) | H(+) + 1-carboxylatovinyl carboxylatophosphonate(3-) <-> CO(2) + 3-[hydroxy(oxido)phosphoranyl]pyruvate(2-) | intracellular | 2.7.8.23 | MetaCyc_GIXO_1429_MONOMER or MetaCyc_GIXO_1551_MONOMER | -
MNXR64061_i | H(+) + 2-carboxyl-cerotoyl-CoA <-> hexacosanoyl-CoA + CO(2) | intracellular | 6.4.1.3 | MetaCyc_GIXO_4144_MONOMER | -
MNXR4004_i: 2-Oxoglutarate carboxy-lyase | H(+) + 2-oxoglutarate <-> CO(2) + 4-oxobutanoate | intracellular | 4.1.1.71 | MetaCyc_GIXO_4269_MONOMER | -
MNXR63219_i | H(+) + a 2(R)-hydroperoxy fatty acid <-> CO(2) + H2O + fatty aldehyde | intracellular | - | - | -
MNXR22552_i | NADH(2-) + CO(2) + D-ribulose 5-phosphate(2-) <-> 6-phosphonatooxy-D-gluconate + NAD(+) | intracellular | 1.1.1.- | - | -
MNXR9390_i: beta-carotene,NADH:oxygen oxidoreductase (3,3'-hydroxylating) | 2 H2O + zeaxanthin + 2 NAD(+) <-> 2 H(+) + 2 NADH(2-) + 2 dioxygen + all-trans-beta-carotene | intracellular | 1.14.13.129 | MetaCyc_GIXO_3322_MONOMER | -
MNXR26379_i | 2 H(+) + NADH(2-) + urate <-> 9H-xanthine + H2O + NAD(+) | intracellular | 1.17.1.4 | MetaCyc_GIXO_4358_MONOMER or MetaCyc_GIXO_4359_MONOMER | -
MNXR61443_i | H(+) + NADH(2-) + 2-methylacetoacetyl-CoA(4-) <-> 2-methyl-3-hydroxybutyryl-CoA + NAD(+) | intracellular | 1.1.1.178 | MetaCyc_GIXO_2277_MONOMER | -
MNXR64201_i | H2O + 2-methylbut-2-enoyl-CoA <-> 2-methyl-3-hydroxybutyryl-CoA | intracellular | 4.2.1.17 | MetaCyc_GIXO_1453_MONOMER or MetaCyc_GIXO_2280_MONOMER or MetaCyc_GIXO_3346_MONOMER or MetaCyc_GIXO_3360_MONOMER or MetaCyc_GIXO_3802_MONOMER or MetaCyc_GIXO_3808_MONOMER or MetaCyc_GIXO_1890_MONOMER or MetaCyc_GIXO_3359_MONOMER or MetaCyc_GIXO_3434_MONOMER or MetaCyc_GIXO_4109_MONOMER | -
MNXR55548_i: Dihydrolipoamide:NAD+ oxidoreductase | H(+) + NADH(2-) + lipoamide <-> (R)-dihydrolipoamide + NAD(+) | intracellular | 1.8.1.4 | MetaCyc_GIXO_4267_MONOMER or MetaCyc_GIXO_4484_MONOMER or MetaCyc_GIXO_5462_MONOMER | -
MNXR22918_i | H(+) + NADH(2-) + an [apo BCAA dehydrogenase E2 protein] N6-lipoyl-L-lysine <-> an [apo BCAA dehydrogenase E2 protein] N6-dihydrolipoyl-L-lysine + NAD(+) | intracellular | 1.8.1.4 | MetaCyc_GIXO_4482_MONOMER or MetaCyc_GIXO_4267_MONOMER or MetaCyc_GIXO_4484_MONOMER or MetaCyc_GIXO_5462_MONOMER | -
MNXR22917_i | H(+) + NADH(2-) + a [2-oxoglutarate dehydrogenase E2 protein] N6-lipoyl-L-lysine <-> a [2-oxoglutarate dehydrogenase E2 protein] N6-dihydrolipoyl-L-lysine + NAD(+) | intracellular | 1.8.1.4 | MetaCyc_GIXO_4267_MONOMER or MetaCyc_GIXO_4484_MONOMER or MetaCyc_GIXO_5462_MONOMER | -
MNXR61473_i | H(+) + NADH(2-) + a [lipoyl-carrier protein] N6-lipoyl-L-lysine <-> a [lipoyl-carrier protein] N6-dihydrolipoyl-L-lysine + NAD(+) | intracellular | 1.8.1.4 | MetaCyc_GIXO_4267_MONOMER or MetaCyc_GIXO_4484_MONOMER or MetaCyc_GIXO_5462_MONOMER | -
MNXR64215_i | H2O + 2 NAD(+) + UDP-N-acetyl-alpha-D-mannosamine <-> 3 H(+) + 2 NADH(2-) + UDP-N-acetyl-beta-D-mannosaminouronate | intracellular | 1.1.1.- | MetaCyc_GIXO_1328_MONOMER | -
MNXR56888_i | H(+) + UDP + beta-D-ManNAcA-(1->4)-alpha-D-GlcNAc-1-diphospho-ditrans,octacis-undecaprenol <-> N-acetyl-D-glucosaminyldiphospho-ditrans,octacis-undecaprenol + UDP-N-acetyl-beta-D-mannosaminouronate | intracellular | 2.4.1.180 | - | -
MNXR39721_i: UDP-N-acetyl-D-glucosamine:undecaprenyl-phosphate N-acetyl-D-glucosamine phosphotransferase | UDP-N-acetyl-alpha-D-glucosamine(2-) + ditrans,octacis-undecaprenyl phosphate <-> N-acetyl-D-glucosaminyldiphospho-ditrans,octacis-undecaprenol + UMP(2-) | intracellular | 2.7.8.33 | - | -
RXN-14025 | UMP(2-) + H2O <-> uridine + phosphate | intracellular | - | MetaCyc_GIXO_1455_MONOMER or MetaCyc_GIXO_2607_MONOMER | -
MNXR6175_i | H2O + uridine <-> uracil + aldehydo-D-ribose | intracellular | 3.2.2.3 | - | -
MNXR24255_i | beta-D-ribose <-> aldehydo-D-ribose | intracellular | - | - | -
MNXR62118_i | H(+) + ADP + D-ribose 5-phosphate <-> aldehydo-D-ribose + ATP | intracellular | 2.7.1.15 | MetaCyc_GIXO_2533_MONOMER | -
MNXR24172_i | H2O + guanosine <-> aldehydo-D-ribose + guanine | intracellular | 3.2.2.1 | - | -
MNXR5507_i | H2O + cytidine <-> aldehydo-D-ribose + cytosine | intracellular | 3.2.2.- | - | -
MNXR20082_i | H2O + adenosine <-> adenine + aldehydo-D-ribose | intracellular | 3.2.2.7 | MetaCyc_GIXO_2535_MONOMER | -
MNXR22786_i | H(+) + ribose-1-arsenate + dihydrolipoate <-> lipoate + aldehydo-D-ribose + arsenite(1-) | intracellular | - | MetaCyc_GIXO_1572_MONOMER or MetaCyc_GIXO_1686_MONOMER or MetaCyc_GIXO_1979_MONOMER or MetaCyc_GIXO_2792_MONOMER | -
MNXR24120_i | 2 H(+) + an epoxyqueuosine34 in tRNA + adenine + L-methionine zwitterion <-> a 7-aminomethyl-7-deazaguanosine34 in tRNA + S-adenosyl-L-methionine | intracellular | 2.4.99.17 | MetaCyc_GIXO_864_MONOMER | -
MNXR63854_i | 7-ammoniomethyl-7-deazaguanine + a guanine34 in tRNA <-> a 7-aminomethyl-7-deazaguanosine34 in tRNA + guanine | intracellular | 2.4.2.29 | MetaCyc_GIXO_865_MONOMER | -
MNXR62085_i | H(+) + queuine + a guanine34 in tRNA <-> guanine + queuosine at position 34 of a tRNA | intracellular | 2.4.2.29 | MetaCyc_GIXO_865_MONOMER | -
MNXR49556_i | an epoxyqueuosine34 in tRNA <-> queuosine at position 34 of a tRNA | intracellular | - | MetaCyc_GIXO_4996_MONOMER | -
MNXR24137_i | uracil + an AP(apurinic or apyrimidinic) site created by glycosylic bond cleavage <-> a DNA with uracil | intracellular | 3.2.2.27 | MetaCyc_GIXO_1454_MONOMER | -
MNXR62269_i | UDP-N-acetylmuramoyl-L-alanyl-D-glutamyl-6-carboxy-L-lysyl-D-alanyl-D-alanine + trans,octacis-decaprenyl phosphate <-> N-acetylmuramoyl-pentapeptide-diphospho-decaprenol + UMP(2-) | intracellular | 2.7.8.- | MetaCyc_GIXO_1374_MONOMER | -
MNXR62270_i | H(+) + N-acetylglucosamine--N-acetylmuramyl-(pentapeptide) pyrophosphoryl-decaprenol + UDP <-> N-acetylmuramoyl-pentapeptide-diphospho-decaprenol + UDP-N-acetyl-alpha-D-glucosamine(2-) | intracellular | 2.4.1.227 | MetaCyc_GIXO_1377_MONOMER | -
MNXR62354_i | H(+) + N-acetylmuramoyl-L-alanyl-D-glutamyl-L-lysyl-D-alanine-diphosphoundecaprenyl-N-acetylglucosamine + UDP <-> N-acetylmuramoyl-L-alanyl-γ-D-glutamyl-L-lysyl- D-alanyl-diphosphoundecaprenol + UDP-N-acetyl-alpha-D-glucosamine(2-) | intracellular | 2.4.1.227 | MetaCyc_GIXO_1377_MONOMER | -
MNXR37391_i | ditrans,octacis-undecaprenyl phosphate + UDP-N-acetylmuramoyl-L-alanyl-γ-D-glutamyl-L-lysyl-D-alanine <-> N-acetylmuramoyl-L-alanyl-γ-D-glutamyl-L-lysyl- D-alanyl-diphosphoundecaprenol + UMP(2-) | intracellular | 2.7.8.13 | MetaCyc_GIXO_1374_MONOMER | -
MNXR36198_i | UDP-N-acetylmuramoyl-L-alanyl-gamma-D-glutamyl-L-lysyl-D-alanyl-D-alanine(3-) + ditrans,octacis-undecaprenyl phosphate <-> undecaprenyldiphosphonato-N-acetylmuramoyl-L-alanyl-D-gamma-glutamyl-L-lysyl-D-alanyl-D-alanine + UMP(2-) | intracellular | 2.7.8.13 | MetaCyc_GIXO_1374_MONOMER | -
MNXR22348_i | NADH(2-) + H2O <-> (6S)-6beta-hydroxy-1,4,5,6-tetrahydronicotinamide adenine dinucleotide | intracellular | - | - | -
MNXR22349_i | NADH(2-) + H2O <-> (6R)-6beta-hydroxy-1,4,5,6-tetrahydronicotinamide adenine dinucleotide | intracellular | - | - | -
MNXR9877_i | 2 H(+) + AMP + NMNH <-> NADH(2-) + H2O | intracellular | 3.6.1.18, 3.6.1.22, 3.6.1.9 | MetaCyc_GIXO_1770_MONOMER or MetaCyc_GIXO_4108_MONOMER | -
MNXR62675_i | H(+) + NADH(2-) + propanoyl-CoA <-> CoA + NAD(+) + propanal | intracellular | 1.2.1.- | - | -
MNXR20832_i | 2 H(+) + NADH(2-) + 5-methylsalicylate + dioxygen <-> CO(2) + H2O + NAD(+) + 4-methylcatechol | intracellular | 1.14.13.1 | MetaCyc_GIXO_4022_MONOMER | -
MNXR22886_i | H(+) + 3-methyl-2-oxobutanoate <-> CO(2) + isobutyraldehyde | intracellular | 4.1.1.72 | MetaCyc_GIXO_3441_MONOMER | -
MNXR24085_i | 2 H(+) + NADH(2-) + 5-chlorosalicylate + dioxygen <-> CO(2) + H2O + 4-chlorocatechol + NAD(+) | intracellular | 1.14.13.1 | MetaCyc_GIXO_4022_MONOMER | -
MNXR24084_i | 2 H(+) + NADH(2-) + 4-chlorosalicylate + dioxygen <-> CO(2) + H2O + 4-chlorocatechol + NAD(+) | intracellular | 1.14.13.1 | MetaCyc_GIXO_4022_MONOMER | -
MNXR24053_i | CO(2) + Cl(-) + protoanemonin <-> (2-chloro-5-oxo-2,5-dihydro-2-furyl)acetate | intracellular | - | MetaCyc_GIXO_3791_MONOMER | -
MNXR13050_i | H2O + (2-chloro-5-oxo-2,5-dihydro-2-furyl)acetate <-> 2 H(+) + Cl(-) + maleylacetate | intracellular | - | - | -
MNXR20884_i | H(+) + 2-oxo-2H-pyran-4,6-dicarboxylate + Cl(-) <-> 6-chloro-2-hydroxy-4-carboxymuconate-6-semialdehyde | intracellular | - | - | -
RXN66-479 | phytenal: C20H38O + NAD(+) + H2O <-> phytenate: C20H37O2 + NADH(2-) + 2 H(+) | intracellular | - | - | -
MNXR8926_i: Secondary_alcohol:NAD+ oxidoreductase | H(+) + NADH(2-) + ketone <-> a secondary alcohol + NAD(+) | intracellular | 1.1.1.1, 1.1.1.- | MetaCyc_GIXO_1765_MONOMER or MetaCyc_GIXO_1861_MONOMER or MetaCyc_GIXO_2552_MONOMER or MetaCyc_GIXO_2903_MONOMER or MetaCyc_GIXO_3029_MONOMER or MetaCyc_GIXO_3038_MONOMER or MetaCyc_GIXO_3064_MONOMER or MetaCyc_GIXO_3916_MONOMER or MetaCyc_GIXO_4854_MONOMER or MetaCyc_GIXO_5306_MONOMER | -
MNXR22914_i | H(+) + NADH(2-) + 3-methylthiopropanal <-> 3-methylthiopropanol + NAD(+) | intracellular | 1.1.1.1 | MetaCyc_GIXO_3916_MONOMER | -
MNXR61914_i | 2 H2O + 4 ferricytochrome c <-> 4 a reduced c-type cytochrome + dioxygen | intracellular | 1.9.3.1 | MetaCyc_GIXO_103_MONOMER or MetaCyc_GIXO_104_MONOMER or MetaCyc_GIXO_106_MONOMER or MetaCyc_GIXO_4330_MONOMER or MetaCyc_GIXO_4331_MONOMER or MetaCyc_GIXO_4332_MONOMER or MetaCyc_GIXO_4333_MONOMER or MetaCyc_GIXO_4335_MONOMER or MetaCyc_GIXO_4336_MONOMER or MetaCyc_GIXO_4338_MONOMER | -
MNXR61999_i | (S)-lactate + 2 ferricytochrome c <-> 2 a reduced c-type cytochrome + pyruvate | intracellular | 1.1.2.3 | MetaCyc_GIXO_3667_MONOMER or MetaCyc_GIXO_4830_MONOMER | -
MNXR61915_i | 2 H2O + 2 ferricytochrome c <-> 2 a reduced c-type cytochrome + hydrogen peroxide | intracellular | 1.11.1.5 | MetaCyc_GIXO_3019_MONOMER | -
MNXR61976_i | H2O + 2 ferricytochrome c + hydroxylamine <-> 5 H(+) + nitrite + 2 a reduced c-type cytochrome | intracellular | 1.7.2.- | - | -
MNXR63084_i | a reduced c-type cytochrome + an oxidized cytochrome c554 <-> a reduced cytochrome c554 + ferricytochrome c | intracellular | - | - | -
MNXR20698_i | nitrite + NADP(+) + 1,3-dinitroglycerol <-> nitroglycerin + NADPH | intracellular | 1.7.3.- | MetaCyc_GIXO_1294_MONOMER | -
MNXR20700_i | nitrite + NADP(+) + 1,2-dinitroglycerol <-> nitroglycerin + NADPH | intracellular | 1.7.3.- | MetaCyc_GIXO_1294_MONOMER | -
MNXR20699_i | nitrite + NADP(+) + 1-mononitroglycerol <-> NADPH + 1,3-dinitroglycerol | intracellular | 1.7.3.- | MetaCyc_GIXO_1294_MONOMER | -
MNXR20701_i | H(+) + NADPH + 2 1,2-dinitroglycerol <-> 2 nitrite + 2-mononitroglycerol + NADP(+) + 1-mononitroglycerol | intracellular | 1.7.3.- | MetaCyc_GIXO_1294_MONOMER | -
MNXR14636_i: primary_alcohol:NADP+ oxidoreductase | H(+) + aldehyde + NADPH <-> NADP(+) + a primary alcohol | intracellular | 1.1.1.2, 1.1.1.71 | MetaCyc_GIXO_1765_MONOMER or MetaCyc_GIXO_1861_MONOMER or MetaCyc_GIXO_2552_MONOMER or MetaCyc_GIXO_2903_MONOMER or MetaCyc_GIXO_3029_MONOMER or MetaCyc_GIXO_3038_MONOMER or MetaCyc_GIXO_3064_MONOMER or MetaCyc_GIXO_3916_MONOMER or MetaCyc_GIXO_4854_MONOMER or MetaCyc_GIXO_5306_MONOMER | -
MNXR61357_i: 3-succinoylsemialdehyde-pyridine dehydrogenase | 2 H(+) + NADPH + 4-oxo-4-(pyridin-3-yl)butanoate <-> 4-oxo-4-(pyridin-3-yl)butanal + H2O + NADP(+) | intracellular | 1.2.1.83 | - | -
MNXR61355_i: pesudooxynicotine oxidase | H2O + dioxygen + pseudooxynicotine <-> 4-oxo-4-(pyridin-3-yl)butanal + hydrogen peroxide + methylammonium | intracellular | 1.4.3.24 | - | -
MNXR61613_i | pyruvate + 3'-phospho-L-histidine <-> a [protein]-L-histidine + phosphoenolpyruvate | intracellular | 2.7.3.9 | MetaCyc_GIXO_824_MONOMER | -
MNXR19579_i | H(+) + a protein N-phospho-L-histidine + ADP <-> ATP + a [protein]-L-histidine | intracellular | 2.7.13.3 | MetaCyc_GIXO_800_MONOMER or MetaCyc_GIXO_1921_MONOMER or MetaCyc_GIXO_3505_MONOMER | -
MNXR61446_i | 2 H(+) + 2 a reduced cytochrome c-553 + pyruvate <-> 2 an oxidized cytochrome c-553 + (R)-lactate | intracellular | 1.1.2.5 | MetaCyc_GIXO_1690_MONOMER or MetaCyc_GIXO_4831_MONOMER | -
MNXR22557_i | pyruvate + hydroxylamine <-> H2O + pyruvate oxime | intracellular | - | - | -
MNXR22215_i | 2 Fe(2+) + 2 dioxygen <-> 2 Fe(3+) + 2 superoxide | intracellular | - | - | -
MNXR62621_i | H(+) + Fe(2+) + hydrogen peroxide <-> Fe(3+) + H2O + hydroxyl | intracellular | - | - | -
MNXR62372_i | H(+) + 8-oxo-dGTP <-> dGTP(3-) + hydroxyl | intracellular | - | - | -
MNXR62371_i | H(+) + 8-oxo-GTP <-> GTP + hydroxyl | intracellular | - | - | -
MNXR24262_i | (R)-2-hydroxyglutarate + dioxygen <-> 2-oxoglutarate + hydrogen peroxide | intracellular | 1.1.3.- | MetaCyc_GIXO_2986_MONOMER | -
MNXR62024_i | H(+) + isobutyryl-CoA + FAD <-> H(+) + FADH2 + methylacrylyl-CoA | intracellular | 1.3.8.- | MetaCyc_GIXO_2279_MONOMER | -
MNXR62029_i | H2O + methylacrylyl-CoA <-> 3-hydroxy-2-methylpropanoyl-CoA(4-) | intracellular | 4.2.1.17 | MetaCyc_GIXO_1453_MONOMER or MetaCyc_GIXO_2280_MONOMER or MetaCyc_GIXO_3346_MONOMER or MetaCyc_GIXO_3360_MONOMER or MetaCyc_GIXO_3802_MONOMER or MetaCyc_GIXO_3808_MONOMER or MetaCyc_GIXO_1890_MONOMER or MetaCyc_GIXO_3359_MONOMER or MetaCyc_GIXO_3434_MONOMER or MetaCyc_GIXO_4109_MONOMER | -
MNXR5724_i: 3-Hydroxy-2-methylpropanoyl-CoA hydrolase | H(+) + CoA + 3-hydroxy-2-isobutyrate <-> 3-hydroxy-2-methylpropanoyl-CoA(4-) + H2O | intracellular | 3.1.2.4 | MetaCyc_GIXO_1453_MONOMER | -
MNXR19851_i | D-alanine zwitterion + a N-acetylglucosamine--N-acetylmuramyl-(tetrapeptide) pyrophosphoryl-undecaprenol <-> a lipid II + H2O | intracellular | 3.4.16.4 | MetaCyc_GIXO_2160_MONOMER or MetaCyc_GIXO_4897_MONOMER | -
MNXR62278_i | H(+) + a peptidoglycan with D,D cross-link (S. aureus) + 4 D-alanine zwitterion + Undecaprenyl diphosphate <-> 2 a peptidoglycan dimer (S. aureus) + 3 H2O | intracellular | 3.4.16.4 | MetaCyc_GIXO_2160_MONOMER or MetaCyc_GIXO_4897_MONOMER | -
MNXR62347_i | H(+) + a peptidoglycan dimer (S. aureus) + Undecaprenyl diphosphate <-> 2 undecaprenyldiphospho-N-acetyl-(N-acetylglucosaminyl)muramoyl-L-alanyl-D-isoglutaminyl-(glycyl)5-L-lysyl-D-alanyl-D-alanine | intracellular | 2.4.1.129 | MetaCyc_GIXO_1371_MONOMER | -
MNXR26737_i | H2O + L-alanyl-gamma-D-glutamyl-meso-diaminopimelate-D-alanine <-> L-alanyl-gamma-D-glutamyl-meso-diaminopimelate + D-alanine zwitterion | intracellular | 3.4.17.13 | MetaCyc_GIXO_4893_MONOMER | -
MNXR19855_i | D-alanine zwitterion + N-Acetyl-D-glucosaminyl-N-acetylmuramoyl-L-Ala-D-glutamyl-6-carboxy-L-lysine <-> N-Acetyl-D-glucosaminyl-N-acetylmuramoyl-L-Ala-D-glutamyl-6-carboxy-L-lysyl-D-alanine + H2O | intracellular | 3.4.17.13 | MetaCyc_GIXO_4893_MONOMER | -
MNXR60968_i: UDP-N-acetylmuramoyl-L-alanyl-D-glutamyl-6-carboxy-L-lysyl-D-alanyl-D-alanine carboxypeptidase | D-alanine zwitterion + UDP-N-acetylmuramoyl-L-alanyl-D-glutamyl-meso-2,6-diaminoheptanedioate-D-alanine(4-) <-> UDP-N-acetylmuramoyl-L-alanyl-D-glutamyl-6-carboxy-L-lysyl-D-alanyl-D-alanine + H2O | intracellular | 3.4.17.8 | MetaCyc_GIXO_2160_MONOMER | -
MNXR35070_i | D-alanine zwitterion + UDP-N-acetylmuramoyl-L-alanyl-γ-D-glutamyl-L-lysyl-D-alanine <-> UDP-N-acetylmuramoyl-L-alanyl-gamma-D-glutamyl-L-lysyl-D-alanyl-D-alanine(3-) + H2O | intracellular | 3.4.17.14 | MetaCyc_GIXO_2160_MONOMER | -
MNXR21182_i | 4 H2O + 2 a peptidoglycan dimer (mycobacteria) <-> H(+) + a peptidoglycan with D,D cross-links (mycobacteria) + 4 D-alanine zwitterion + ω, mono-trans,octa-cis-decaprenyl diphosphate | intracellular | - | - | -
MNXR21181_i | 4 H2O + 2 a peptidoglycan dimer (mycobacteria) <-> H(+) + a peptidoglycan with L,D cross-links (mycobacteria) + 4 D-alanine zwitterion + ω, mono-trans,octa-cis-decaprenyl diphosphate | intracellular | - | - | -
MNXR21372_i | H(+) + ω, mono-trans,octa-cis-decaprenyl diphosphate + a peptidoglycan dimer (mycobacteria) <-> 2 N-acetylglucosamine--N-acetylmuramyl-(pentapeptide) pyrophosphoryl-decaprenol | intracellular | 2.4.1.- | MetaCyc_GIXO_1371_MONOMER | -
MNXR63920_i | H(+) + a peptidoglycan dimer (meso-diaminopimelate containing) + Undecaprenyl diphosphate <-> 2 N-acetylmuramoyl-L-alanyl-D-glutamyl-meso-2,6-diaminopimelyl-D-alanyl-D-alanine-diphosphoundecaprenyl-N-acetylglucosamine | intracellular | 2.4.1.129 | MetaCyc_GIXO_1371_MONOMER or MetaCyc_GIXO_5203_MONOMER | -
MNXR62355_i | H(+) + a peptidoglycan dimer (tetrapeptide) + Undecaprenyl diphosphate <-> 2 N-acetylmuramoyl-L-alanyl-D-isoglutaminyl-N-(β-D-asparaginyl)-L-lysyl-D-alanine-diphosphoundecaprenyl-N-acetylglucosamine | intracellular | 2.4.1.129 | MetaCyc_GIXO_1371_MONOMER | -
MNXR61525_i | undecaprenyldiphosphonato-N-acetyl-(N-acetylglucosaminyl)muramoyl-L-alanyl-gamma-D-glutamyl-L-lysyl-D-alanyl-D-alanine + peptidoglycan <-> peptidoglycan + Undecaprenyl diphosphate | intracellular | 2.4.1.129 | MetaCyc_GIXO_1371_MONOMER | -
MNXR63889_i | H(+) + ADP + 3-(3-sn-phosphatidyl)-sn-glycerol 1-phosphate <-> ATP + sn-glycerol 3-phosphate(2-) | intracellular | - | MetaCyc_GIXO_2188_MONOMER | -
RXN-13805 | hexadecanedioyl-CoA: C37H60N7O19P3S + sn-glycerol 3-phosphate(2-) <-> CoA + 1-C16:0-DCA-2-LPA: C19H35O9P | intracellular | - | MetaCyc_GIXO_402_MONOMER or MetaCyc_GIXO_1963_MONOMER or MetaCyc_GIXO_1561_MONOMER | -
MNXR63856_i | sn-glycerol 1-phosphate(2-) + a diacylglycerol prolipoprotein <-> a prolipoprotein + sn-glycerol 3-phosphate(2-) | intracellular | - | MetaCyc_GIXO_5238_MONOMER | -
MNXR61799_i | a prolipoprotein + H2O <-> a cleaved lipoprotein signal peptide + lipoprotein | intracellular | 3.4.23.36 | MetaCyc_GIXO_627_MONOMER | -
MNXR61623_i | acetoacetate + butanoyl-CoA <-> butyrate + acetoacetyl-CoA | intracellular | 2.8.3.9 | - | -
MNXR64155_i | acetoacetate + succinyl-CoA <-> succinate(2-) + acetoacetyl-CoA | intracellular | 2.8.3.5 | MetaCyc_GIXO_3198_MONOMER or MetaCyc_GIXO_3199_MONOMER | -
MNXR61630_i | 3-oxo monocarboxylic acid + succinyl-CoA <-> 3-oxo-fatty acyl-CoA(4-) + succinate(2-) | intracellular | 2.8.3.5 | MetaCyc_GIXO_3198_MONOMER or MetaCyc_GIXO_3199_MONOMER | -
MNXR61631_i | 3-oxoadipate + succinyl-CoA <-> 3-oxoadipyl-CoA(5-) + succinate(2-) | intracellular | 2.8.3.6 | MetaCyc_GIXO_4029_MONOMER or MetaCyc_GIXO_4030_MONOMER | -
MNXR63213_i | CoA + 3-oxoadipyl-CoA(5-) <-> acetyl-CoA(4-) + succinyl-CoA | intracellular | 2.3.1.174 | MetaCyc_GIXO_1417_MONOMER or MetaCyc_GIXO_3356_MONOMER | -
MNXR63343_i | H(+) + N(2)-succinyl-L-ornithinate(1-) + CoA <-> L-ornithinium(1+) + succinyl-CoA | intracellular | 2.3.1.109 | MetaCyc_GIXO_4566_MONOMER or MetaCyc_GIXO_4567_MONOMER | -
MNXR61879_i | H(+) + CoA + N(2)-(3-carboxylatopropionyl)-L-arginine(1-) <-> L-argininium(1+) + succinyl-CoA | intracellular | 2.3.1.109 | MetaCyc_GIXO_4566_MONOMER or MetaCyc_GIXO_4567_MONOMER | -
MNXR64196_i | H2O + (S)-2,3,4,5-tetrahydrodipicolinate(2-) + succinyl-CoA <-> CoA + L-2-succinylamino-6-oxoheptanedioate(3-) | intracellular | 2.3.1.117 | MetaCyc_GIXO_1571_MONOMER | -
MNXR62144_i | succinate(2-) + 4-methyl-3-oxoadipyl-CoA <-> 4-methyl-3-oxoadipate + succinyl-CoA | intracellular | 2.8.3.6 | MetaCyc_GIXO_4029_MONOMER or MetaCyc_GIXO_4030_MONOMER | -
MNXR63113_i | CoA + 3-oxodecanoyl-CoA <-> acetyl-CoA(4-) + octanoyl-CoA(4-) | intracellular | 2.3.1.16 | MetaCyc_GIXO_1417_MONOMER or MetaCyc_GIXO_3356_MONOMER or MetaCyc_GIXO_3431_MONOMER or MetaCyc_GIXO_3830_MONOMER | -
MNXR21332_i | CoA + 4-hydroxybenzoyl-acetyl-CoA <-> acetyl-CoA(4-) + 4-hydroxybenzoyl-CoA(4-) | intracellular | 2.3.1.16 | MetaCyc_GIXO_1417_MONOMER or MetaCyc_GIXO_3356_MONOMER or MetaCyc_GIXO_3431_MONOMER or MetaCyc_GIXO_3830_MONOMER or MetaCyc_GIXO_2200_MONOMER | -
MNXR8812_i: acetyl-CoA:phosphinothricin N-acetyltransferase | H(+) + CoA + N-acetylphosphinatothricinate(2-) <-> acetyl-CoA(4-) + phosphinothricin(1-) | intracellular | 2.3.1.183 | MetaCyc_GIXO_1975_MONOMER | -
MNXR63950_i | CoA + 3-oxo-5,6-dehydrosuberyl-CoA <-> acetyl-CoA(4-) + 2,3-dehydroadipyl-CoA | intracellular | 2.3.1.16, 2.3.1.n11 | MetaCyc_GIXO_3356_MONOMER | -
MNXR63951_i | H2O + 2,3-dehydroadipyl-CoA <-> 3-hydroxyadipyl-CoA | intracellular | 4.2.1.17 | MetaCyc_GIXO_1453_MONOMER or MetaCyc_GIXO_2280_MONOMER or MetaCyc_GIXO_3346_MONOMER or MetaCyc_GIXO_3360_MONOMER or MetaCyc_GIXO_3802_MONOMER or MetaCyc_GIXO_3808_MONOMER or MetaCyc_GIXO_1890_MONOMER or MetaCyc_GIXO_3359_MONOMER or MetaCyc_GIXO_3434_MONOMER or MetaCyc_GIXO_4109_MONOMER | -
MNXR63875_i | a biotinylated [BCCP dimer] + malonyl-CoA <-> a carboxylated-biotinylated [BCCP dimer] + acetyl-CoA(4-) | intracellular | 6.4.1.2 | MetaCyc_GIXO_576_MONOMER or MetaCyc_GIXO_577_MONOMER or MetaCyc_GIXO_1648_MONOMER or MetaCyc_GIXO_2054_MONOMER or MetaCyc_GIXO_5443_MONOMER | -
MNXR38079_i: TDPFUCACTRANS-RXN.c | H(+) + CoA + dTDP-4-acetamido-4,6-dideoxy-D-galactose <-> dTDP-4-amino-4,6-dideoxy-D-galactose + acetyl-CoA(4-) | intracellular | 2.3.1.-, 2.3.1.210 | - | -
MNXR21359_i | acetyl-CoA(4-) + benzaldehyde <-> 3-hydroxy-3-phenylpropionyl-CoA | intracellular | - | - | -
MNXR22491_i | H2O + (E)-cinnamoyl-CoA(4-) <-> 3-hydroxy-3-phenylpropionyl-CoA | intracellular | - | - | -
MNXR20332_i | a cis-3-enoyl-CoA <-> a trans-2-enoyl-CoA | intracellular | 5.3.3.8 | MetaCyc_GIXO_2199_MONOMER | -
MNXR22911_i | H2O + a trans-2-enoyl-CoA <-> a (3R)-3-hydroxyacyl-CoA | intracellular | 4.2.1.119 | MetaCyc_GIXO_1453_MONOMER or MetaCyc_GIXO_2280_MONOMER or MetaCyc_GIXO_3346_MONOMER or MetaCyc_GIXO_3360_MONOMER or MetaCyc_GIXO_3802_MONOMER or MetaCyc_GIXO_3808_MONOMER | -
MNXR22956_i | a cis-2-enoyl-CoA + H2O <-> a (3R)-3-hydroxyacyl-CoA | intracellular | 4.2.1.17 | MetaCyc_GIXO_1453_MONOMER or MetaCyc_GIXO_2280_MONOMER or MetaCyc_GIXO_3346_MONOMER or MetaCyc_GIXO_3360_MONOMER or MetaCyc_GIXO_3802_MONOMER or MetaCyc_GIXO_3808_MONOMER or MetaCyc_GIXO_1890_MONOMER or MetaCyc_GIXO_3359_MONOMER or MetaCyc_GIXO_3434_MONOMER or MetaCyc_GIXO_4109_MONOMER | -
MNXR22800_i | 2 a biotinylated [BCCP monomer] <-> a biotinylated [BCCP dimer] | intracellular | - | - | -
MNXR62726_i | diphosphate(3-) + AMP + eicosapentaenoyl-CoA <-> CoA + all-cis-5,8,11,14,17-icosapentaenoate + ATP | intracellular | 6.2.1.3 | MetaCyc_GIXO_2100_MONOMER or MetaCyc_GIXO_2785_MONOMER or MetaCyc_GIXO_3800_MONOMER or MetaCyc_GIXO_4636_MONOMER or MetaCyc_GIXO_4637_MONOMER | -
MNXR62670_i | 2 H(+) + 3-oxocholest-4-en-26-oate + CoA + ATP <-> diphosphate(3-) + AMP + 3-oxocholest-4-en-26-oyl-CoA | intracellular | 6.2.1.3 | MetaCyc_GIXO_2100_MONOMER or MetaCyc_GIXO_2785_MONOMER or MetaCyc_GIXO_3800_MONOMER or MetaCyc_GIXO_4636_MONOMER or MetaCyc_GIXO_4637_MONOMER | -
MNXR55347_i | diphosphate(3-) + AMP + α-linolenoyl-CoA <-> CoA + ATP + alpha-linolenate | intracellular | 6.2.1.3 | MetaCyc_GIXO_2100_MONOMER or MetaCyc_GIXO_2785_MONOMER or MetaCyc_GIXO_3800_MONOMER or MetaCyc_GIXO_4636_MONOMER or MetaCyc_GIXO_4637_MONOMER | -
MNXR22341_i | diphosphate(3-) + AMP + 3-[(3aS,4S,7aS)-7a-methyl-1,5-dioxo-octahydro-1H-inden-4-yl]propanoyl-CoA <-> CoA + ATP + 9,17-dioxo-1,2,3,4,10,19-hexanorandrostan-5-oate | intracellular | 6.2.1.3 | MetaCyc_GIXO_2100_MONOMER or MetaCyc_GIXO_2785_MONOMER or MetaCyc_GIXO_3800_MONOMER or MetaCyc_GIXO_4636_MONOMER or MetaCyc_GIXO_4637_MONOMER | -
MNXR64141_i | diphosphate(3-) + AMP + a 3-methyl-branched 2,3,4-saturated fatty acyl-CoA <-> CoA + ATP + a 3-methyl-branched 2,3,4-saturated fatty acid | intracellular | 6.2.1.- | MetaCyc_GIXO_2100_MONOMER or MetaCyc_GIXO_2785_MONOMER or MetaCyc_GIXO_3800_MONOMER or MetaCyc_GIXO_4636_MONOMER or MetaCyc_GIXO_4637_MONOMER | -
MNXR2015_i | diphosphate(3-) + AMP + linoleoyl-CoA(4-) <-> CoA + linoleate + ATP | intracellular | 6.2.1.3 | MetaCyc_GIXO_2100_MONOMER or MetaCyc_GIXO_2785_MONOMER or MetaCyc_GIXO_3800_MONOMER or MetaCyc_GIXO_4636_MONOMER or MetaCyc_GIXO_4637_MONOMER | -
RXN66-483 | a 2-methyl branched 2,3,4-saturated fatty acid: + CoA + ATP <-> a 2-methyl branched 2,3,4-saturated fatty acyl-CoA: + diphosphate(3-) + AMP | intracellular | - | MetaCyc_GIXO_2100_MONOMER or MetaCyc_GIXO_2785_MONOMER or MetaCyc_GIXO_3800_MONOMER or MetaCyc_GIXO_4636_MONOMER or MetaCyc_GIXO_4637_MONOMER | -
MNXR1994_i | caprate + CoA + ATP <-> diphosphate(3-) + AMP + decanoyl-CoA | intracellular | 6.2.1.3 | MetaCyc_GIXO_2100_MONOMER or MetaCyc_GIXO_2785_MONOMER or MetaCyc_GIXO_3800_MONOMER or MetaCyc_GIXO_4636_MONOMER or MetaCyc_GIXO_4637_MONOMER | -
MNXR63945_i | H(+) + diphosphate(3-) + GTP <-> H(+) + guanosine 3'-diphosphate 5'-triphosphate + H2O | intracellular | 3.1.7.2 | MetaCyc_GIXO_5398_MONOMER | -
MNXR57146_i: CTP:N-acylneuraminate cytidylyltransferase | diphosphate(3-) + CMP-N-acyl-beta-neuraminate <-> N-acylneuraminate + CTP(3-) | intracellular | 2.7.7.43 | MetaCyc_GIXO_1835_MONOMER | -
MNXR9881_i | 2 H2O + CTP(3-) <-> H(+) + 2 H(+) + CMP + 2 phosphate | intracellular | 3.6.1.5 | - | -
MNXR63932_i | H(+) + a 1,2-diacylglycerol-3-phosphate + CTP(3-) <-> diphosphate(3-) + a CDP-2,3,4-saturated-diacylglycerol | intracellular | 2.7.7.41 | MetaCyc_GIXO_1637_MONOMER | -
MNXR21418_i | a carboxy-adenylated small subunit of molybdopterin synthase + diphosphate(3-) <-> a small subunit of molybdopterin synthase + ATP | intracellular | 2.7.7.80 | - | -
MNXR63502_i | H(+) + ATP + molybdopterin(3-) <-> diphosphate(3-) + adenylyl-molybdopterin | intracellular | 2.7.7.75 | - | -
MNXR61222_i: adenylyl-molybdopterin:molybdate molybdate transferase (AMP-forming) | H(+) + molybdic acid + adenylyl-molybdopterin <-> 3 H(+) + AMP + H2O + MoO2-molybdopterin cofactor | intracellular | 2.10.1.1 | MetaCyc_GIXO_2186_MONOMER | -
MNXR63196_i | 2 H(+) + diphosphate(3-) + AMP + a [tRNAIle2]-2-lysidine34 <-> a [tRNAIle2]-cytidine34 + ATP + L-lysinium(1+) | intracellular | 6.3.4.19 | MetaCyc_GIXO_1649_MONOMER | -
MNXR14612_i | diphosphate(3-) + RNA <-> RNA + ribonucleoside triphosphate | intracellular | 2.7.7.48, 2.7.7.6 | MetaCyc_GIXO_465_MONOMER or MetaCyc_GIXO_466_MONOMER or MetaCyc_GIXO_497_MONOMER or MetaCyc_GIXO_984_MONOMER or MetaCyc_GIXO_5397_MONOMER | -
MNXR17217_i | RNA + ribonucleoside diphosphate <-> RNA + phosphate | intracellular | 2.7.7.56, 2.7.7.8 | MetaCyc_GIXO_4800_MONOMER or MetaCyc_GIXO_5390_MONOMER | -
MNXR61660_i | RNA + H2O <-> a 3' phosphooligonucleotide + nucleoside 3'-phosphate | intracellular | 3.1.27.1, 3.1.27.5 | MetaCyc_GIXO_1117_MONOMER or MetaCyc_GIXO_4112_MONOMER | -
MNXR8314_i: ATP:nucleoside-diphosphate phosphotransferase | H(+) + ATP + ribonucleoside diphosphate <-> ribonucleoside triphosphate + ADP | intracellular | 2.7.4.6 | MetaCyc_GIXO_881_MONOMER | -
MNXR24306_i | a polycistronic tRNA precursor <-> a polycistronic tRNA precursor + a tRNA precursor with a 5' extension and a long 3' trailer | intracellular | 3.1.26.12 | MetaCyc_GIXO_1117_MONOMER or MetaCyc_GIXO_4112_MONOMER | -
RXN-13908 | 10-formyltetrahydrofolate-4a-carbinolamine: C20H21N7O8 <-> q-10-formyldihydrofolate: C20H19N7O7 + H2O | intracellular | - | MetaCyc_GIXO_4578_MONOMER | -
MNXR63596_i | thioredoxin + a protein-L-methionine-(S)-S-oxide <-> thioredoxin disulfide + H2O + L-methionine zwitterion | intracellular | 1.8.4.11 | MetaCyc_GIXO_346_MONOMER or MetaCyc_GIXO_1919_MONOMER | -
MNXR2930_i | H(+) + 2 L-methionine zwitterion <-> S-methyl-L-methionine zwitterion + homocysteine zwitterion | intracellular | 2.1.1.10 | MetaCyc_GIXO_687_MONOMER or MetaCyc_GIXO_2852_MONOMER | -
MNXR64198_i | thioredoxin <-> thioredoxin disulfide + 2 e(-) | intracellular | - | - | -
MNXR7457_i: 2'-Deoxyribonucleoside diphosphate:oxidized-thioredoxin 2'-oxidoreductase | thioredoxin + ribonucleoside diphosphate <-> thioredoxin disulfide + H2O + 2'-deoxyribonucleoside diphosphate | intracellular | 1.17.4.1 | MetaCyc_GIXO_1212_MONOMER or MetaCyc_GIXO_1214_MONOMER | -
MNXR61807_i | H2O + protein polypeptide chain <-> a peptide | intracellular | 3.4.24.-, 3.4.24.55, 3.4.24.76, 3.4.24.77 | MetaCyc_GIXO_2801_MONOMER or MetaCyc_GIXO_4000_MONOMER | -
MNXR61745_i | H2O + a protein with N-terminal D-amino acid <-> a peptide + a D-amino acid | intracellular | 3.4.11.19 | MetaCyc_GIXO_3921_MONOMER | -
MNXR61880_i | protein polypeptide chain + Arg-tRNA(Arg) <-> tRNA(Arg) + a [protein]-L-arginine | intracellular | 2.3.2.8 | MetaCyc_GIXO_4085_MONOMER | -
MNXR59540_i: L-Leucyl-tRNA:protein leucyltransferase | Leu-tRNA(Leu) + protein polypeptide chain <-> L-leucyl-protein + polynucleotide | intracellular | 2.3.2.6 | MetaCyc_GIXO_4084_MONOMER | -
MNXR61873_i | H2O + N-substituted aminoacyl-tRNA <-> an N-substituted amino acid + polynucleotide | intracellular | 3.1.1.29 | MetaCyc_GIXO_750_MONOMER | -
MNXR63853_i | polynucleotide <-> tRNA containing 5,6-dihydrouridine | intracellular | - | MetaCyc_GIXO_2232_MONOMER | -
MNXR62777_i | H(+) + AH2 + N-methylmyosmine <-> (S)-nicotine + an oxidized electron acceptor | intracellular | 1.3.99.- | - | -
MNXR62780_i | H2O + an oxidized electron acceptor + 4-oxo-4-(pyridin-3-yl)butanoate <-> AH2 + 4-(6-hydroxypyridin-3-yl)-4-oxobutanoate | intracellular | - | - | -
MNXR57496_i | H(+) + ascorbate + L-dehydroascorbate <-> 2 Ascorbate radical | intracellular | 1.11.1.11 | - | -
MNXR56782_i | 2 H2O + 2 Ascorbate radical <-> 2 H(+) + 2 ascorbate + hydrogen peroxide | intracellular | 1.11.1.11 | - | -
MNXR22154_i | H(+) + 2 ascorbate + hydrogen peroxide <-> ascorbate + 2 H2O + L-dehydroascorbate | intracellular | 1.11.1.11 | - | -